Murein Recycling in an organism or community that the file does not name
Subsystem of 761 (emmaatlls/git_repository_emma), a genome-scale metabolic model of an organism or community that the file does not name. It holds 35 reactions and 37 genes.
The model file names no subsystems; reactions are grouped by the subsystem or pathway that their identifiers have in BiGG, VMH, KEGG or MetaCyc, so a group may be only a fragment of its pathway.

reaction | equation | compartment | EC | gene rule | PMID
LALGP: L-alanyl-gamma-L-glutamate peptidase | L-alanine-L-glutamate + H2O => L-Alanine + L-Glutamate | cytosol | 3.4.13.18 | CMKDEE_00529 or CMKDEE_01147 | -
MDDEP2pp: Murein D,D-endopeptidase (murein3px4p) (periplasm) | H2O + Two disacharide linked murein units, tripeptide crosslinked tetrapeptide (A2pm->D-ala) (middle of chain) => Two linked disacharide tetrapeptide and tripeptide murein units (uncrosslinked, middle of chain) | periplasm | - | CMKDEE_01288 or CMKDEE_01910 or CMKDEE_02800 or CMKDEE_02924 or CMKDEE_03568 | -
MLTGY2pp: Murein lytic transglycosylase (murein4p3p) (periplasm) | Two linked disacharide tetrapeptide and tripeptide murein units (uncrosslinked, middle of chain) => N-Acetyl-D-glucosamine(anhydrous)N-Acetylmuramyl-tripeptide + N-Acetyl-D-glucosamine(anhydrous)N-Acetylmuramyl-tetrapeptide | periplasm | - | CMKDEE_02082 or CMKDEE_02695 or CMKDEE_02824 or CMKDEE_03084 or CMKDEE_03112 or CMKDEE_03346 or CMKDEE_04754 | -
AGM3PApp: N-Acetyl-D-glucosamine(anhydrous)N-Acetylmuramyl-tripeptide amidase (periplasm) | N-Acetyl-D-glucosamine(anhydrous)N-Acetylmuramyl-tripeptide + H2O => L-alanine-D-glutamate-meso-2,6-diaminoheptanedioate + N-Acetyl-D-glucosamine(anhydrous)N-Acetylmuramic acid | periplasm | - | CMKDEE_00387 | -
3PEPTabcpp: Tripeptide (LalaDgluMdap) transport via ABC system (periplasm) | L-alanine-D-glutamate-meso-2,6-diaminoheptanedioate [periplasm] + ATP [cytosol] + H2O [cytosol] => L-alanine-D-glutamate-meso-2,6-diaminoheptanedioate [cytosol] + ADP [cytosol] + H+ [cytosol] + Phosphate [cytosol] | several | - | CMKDEE_02832 or CMKDEE_02833 or CMKDEE_02834 or CMKDEE_02835 or (CMKDEE_01358 and CMKDEE_03971) or (CMKDEE_01752 and CMKDEE_03971) or (CMKDEE_02832 and CMKDEE_02833) or (CMKDEE_01752 and CMKDEE_01754 and CMKDEE_03971) or (CMKDEE_01752 and CMKDEE_03971 and CMKDEE_03974) | -
UM3PL: UDP-N-acetylmuramate:L-alanyl-gamma-D-glutamyl-meso-diaminopimelate ligase | L-alanine-D-glutamate-meso-2,6-diaminoheptanedioate + ATP + UDP-N-acetylmuramate => ADP + H+ + Phosphate + UDP-N-acetylmuramoyl-L-alanyl-D-gamma-glutamyl-meso-2,6-diaminopimelate | cytosol | - | CMKDEE_03579 | -
AGMt2pp: GlcNAc-anhMurNAc transport in via proton symport (periplasm) | N-Acetyl-D-glucosamine(anhydrous)N-Acetylmuramic acid [periplasm] + H+ [periplasm] => N-Acetyl-D-glucosamine(anhydrous)N-Acetylmuramic acid [cytosol] + H+ [cytosol] | several | - | CMKDEE_04310 | -
AGMH: N-Acetyl-D-glucosamine(anhydrous)N-Acetylmuramyl beta -1,4-N-acetylglucosaminidase | N-Acetyl-D-glucosamine(anhydrous)N-Acetylmuramic acid + H2O => N-Acetyl-D-glucosamine + 1,6-anhydrous-N-Acetylmuramate | cytosol | - | CMKDEE_01018 | -
ACGAMK: N-acetylglucosamine kinase | N-Acetyl-D-glucosamine + ATP => N-Acetyl-D-glucosamine 6-phosphate + ADP + H+ | cytosol | 2.7.1.59 | CMKDEE_01737 | -
ANHMK: 1,6-anhydrous-N-Acetylmuramate kinase | 1,6-anhydrous-N-Acetylmuramate + ATP + H2O => N-acetylmuramate 6-phosphate + ADP + H+ | cytosol | - | CMKDEE_03569 | -
AGM3Pt2pp: GlcNAc-anhMurNAc tripeptide transport in via proton symport (periplasm) | N-Acetyl-D-glucosamine(anhydrous)N-Acetylmuramyl-tripeptide [periplasm] + H+ [periplasm] => N-Acetyl-D-glucosamine(anhydrous)N-Acetylmuramyl-tripeptide [cytosol] + H+ [cytosol] | several | - | CMKDEE_04310 | -
AGM3PA: N-Acetyl-D-glucosamine(anhydrous)N-Acetylmuramyl-tripeptide amidase | N-Acetyl-D-glucosamine(anhydrous)N-Acetylmuramyl-tripeptide + H2O => L-alanine-D-glutamate-meso-2,6-diaminoheptanedioate + N-Acetyl-D-glucosamine(anhydrous)N-Acetylmuramic acid | cytosol | - | CMKDEE_03593 | -
AGM3PH: N-Acetyl-D-glucosamine(anhydrous)N-Acetylmuramyl-tripeptide beta -1,4-N-acetylglucosaminidase | N-Acetyl-D-glucosamine(anhydrous)N-Acetylmuramyl-tripeptide + H2O => N-Acetyl-D-glucosamine + 1,6-anhydrous-N-Acetylmuramyl-tripeptide | cytosol | - | CMKDEE_01018 | -
AM3PA: Anhydrous-N-Acetylmuramyl-tripeptide amidase | 1,6-anhydrous-N-Acetylmuramyl-tripeptide + H2O => L-alanine-D-glutamate-meso-2,6-diaminoheptanedioate + 1,6-anhydrous-N-Acetylmuramate | cytosol | - | CMKDEE_03593 | -
AGM4PApp: N-Acetyl-D-glucosamine(anhydrous)N-Acetylmuramyl-tetrapeptide amidase (periplasm) | N-Acetyl-D-glucosamine(anhydrous)N-Acetylmuramyl-tetrapeptide + H2O => L-alanine-D-glutamate-meso-2,6-diaminoheptanedioate-D-alanine + N-Acetyl-D-glucosamine(anhydrous)N-Acetylmuramic acid | periplasm | - | CMKDEE_00387 | -
4PCPpp: Tetrapeptide L,D-carboxypeptidase (periplasm) | L-alanine-D-glutamate-meso-2,6-diaminoheptanedioate-D-alanine + H2O => L-alanine-D-glutamate-meso-2,6-diaminoheptanedioate + D-Alanine | periplasm | - | CMKDEE_01910 | -
4PEPTabcpp: Tetrapeptide (LalaDgluMdapDala) transport via ABC system (periplasm) | L-alanine-D-glutamate-meso-2,6-diaminoheptanedioate-D-alanine [periplasm] + ATP [cytosol] + H2O [cytosol] => L-alanine-D-glutamate-meso-2,6-diaminoheptanedioate-D-alanine [cytosol] + ADP [cytosol] + H+ [cytosol] + Phosphate [cytosol] | several | - | CMKDEE_02832 or CMKDEE_02833 or CMKDEE_02834 or CMKDEE_02835 or (CMKDEE_01358 and CMKDEE_03971) or (CMKDEE_01752 and CMKDEE_03971) or (CMKDEE_02832 and CMKDEE_02833) | -
4PCP: Tetrapeptide L,D-carboxypeptidase | L-alanine-D-glutamate-meso-2,6-diaminoheptanedioate-D-alanine + H2O => L-alanine-D-glutamate-meso-2,6-diaminoheptanedioate + D-Alanine | cytosol | - | CMKDEE_02107 | -
UM4PL: UDP-N-acetylmuramate:L-alanyl-gamma-D-glutamyl-meso-diaminopimelate-D-alanine ligase | L-alanine-D-glutamate-meso-2,6-diaminoheptanedioate-D-alanine + ATP + UDP-N-acetylmuramate => ADP + H+ + Phosphate + UDP-N-acetylmuramoyl-L-alanyl-D-gamma-glutamyl-meso-2,6-diaminopimelate-D-alanine | cytosol | - | CMKDEE_03579 | -
UM4PCP: UDP-N-acetylmuramoyl-L-alanyl-D-gamma-glutamyl-meso-2,6-diaminopimelate-D-alanine L,D-carboxypeptidase | H2O + UDP-N-acetylmuramoyl-L-alanyl-D-gamma-glutamyl-meso-2,6-diaminopimelate-D-alanine => D-Alanine + UDP-N-acetylmuramoyl-L-alanyl-D-gamma-glutamyl-meso-2,6-diaminopimelate | cytosol | - | CMKDEE_02107 | -
AGM4PCPpp: N-Acetyl-D-glucosamine(anhydrous)N-Acetylmuramyl-tetrapeptide L,D-carboxypeptidase (periplasmic) | N-Acetyl-D-glucosamine(anhydrous)N-Acetylmuramyl-tetrapeptide + H2O => D-Alanine + N-Acetyl-D-glucosamine(anhydrous)N-Acetylmuramyl-tripeptide | periplasm | - | CMKDEE_01910 | -
AGM4Pt2pp: GlcNAc-anhMurNAc tetrapeptide transport in via proton symport (periplasm) | N-Acetyl-D-glucosamine(anhydrous)N-Acetylmuramyl-tetrapeptide [periplasm] + H+ [periplasm] => N-Acetyl-D-glucosamine(anhydrous)N-Acetylmuramyl-tetrapeptide [cytosol] + H+ [cytosol] | several | - | CMKDEE_04310 | -
AGM4PA: N-Acetyl-D-glucosamine(anhydrous)N-Acetylmuramyl-tetrapeptide amidase | N-Acetyl-D-glucosamine(anhydrous)N-Acetylmuramyl-tetrapeptide + H2O => L-alanine-D-glutamate-meso-2,6-diaminoheptanedioate-D-alanine + N-Acetyl-D-glucosamine(anhydrous)N-Acetylmuramic acid | cytosol | - | CMKDEE_03593 | -
AGM4PCP: N-Acetyl-D-glucosamine(anhydrous)N-Acetylmuramyl-tetrapeptide L,D-carboxypeptidase | N-Acetyl-D-glucosamine(anhydrous)N-Acetylmuramyl-tetrapeptide + H2O => D-Alanine + N-Acetyl-D-glucosamine(anhydrous)N-Acetylmuramyl-tripeptide | cytosol | - | CMKDEE_02107 | -
AGM4PH: N-Acetyl-D-glucosamine(anhydrous)N-Acetylmuramyl-tetrapeptide beta -1,4-N-acetylglucosaminidase | N-Acetyl-D-glucosamine(anhydrous)N-Acetylmuramyl-tetrapeptide + H2O => N-Acetyl-D-glucosamine + 1,6-anhydrous-N-Acetylmuramyl-tetrapeptide | cytosol | - | CMKDEE_01018 | -
AM4PA: Anhydrous-N-Acetylmuramyl-tetrapeptide amidase | 1,6-anhydrous-N-Acetylmuramyl-tetrapeptide + H2O => L-alanine-D-glutamate-meso-2,6-diaminoheptanedioate-D-alanine + 1,6-anhydrous-N-Acetylmuramate | cytosol | - | CMKDEE_03593 | -
AM4PCP: Anhydrous-N-Acetylmuramyl-tetrapeptide L,D-carboxypeptidase | 1,6-anhydrous-N-Acetylmuramyl-tetrapeptide + H2O => D-Alanine + 1,6-anhydrous-N-Acetylmuramyl-tripeptide | cytosol | - | CMKDEE_02107 | -
MDDEP3pp: Murein D,D-endopeptidase (murein5px4p) (periplasm) | H2O + Two disacharide linked murein units, pentapeptide crosslinked tetrapeptide (A2pm->D-ala) (middle of chain) => Two linked disacharide pentapeptide and tetrapeptide murein units (uncrosslinked, middle of chain) | periplasm | - | CMKDEE_01288 or CMKDEE_01910 or CMKDEE_02800 or CMKDEE_02924 or CMKDEE_03568 | -
MDDEP4pp: Murein D,D-endopeptidase (murein4px4px4p) (periplasm) | H2O + Three disacharide linked murein units (tetrapeptide crosslinked tetrapeptide (A2pm->D-ala) & tetrapeptide corsslinked tetrapeptide (A2pm->D-ala)) (middle of chain) => Three disacharide linked murein units (tetrapeptide crosslinked tetrapeptide (A2pm->D-ala), one uncrosslinked tetrapaptide) (middle of chain) | periplasm | - | CMKDEE_01288 or CMKDEE_01910 or CMKDEE_02800 or CMKDEE_02924 or CMKDEE_03568 | -
MLTGY4pp: Murein lytic transglycosylase (murein4px4p4p) (periplasm) | Three disacharide linked murein units (tetrapeptide crosslinked tetrapeptide (A2pm->D-ala), one uncrosslinked tetrapaptide) (middle of chain) => N-Acetyl-D-glucosamine(anhydrous)N-Acetylmuramyl-tetrapeptide + Two disacharide linked murein units, tetrapeptide corsslinked tetrapeptide (A2pm->D-ala) (middle of chain) | periplasm | - | CMKDEE_02082 or CMKDEE_02695 or CMKDEE_02824 or CMKDEE_03084 or CMKDEE_03112 or CMKDEE_03346 or CMKDEE_04754 | -
MDDEP1pp: Murein D,D-endopeptidase (murein4px4p) (periplasm) | H2O + Two disacharide linked murein units, tetrapeptide corsslinked tetrapeptide (A2pm->D-ala) (middle of chain) => Two linked disacharide tetrapeptide murein units (uncrosslinked, middle of chain) | periplasm | - | CMKDEE_01288 or CMKDEE_01910 or CMKDEE_02800 or CMKDEE_02924 or CMKDEE_03568 | -
MLTGY1pp: Murein lytic transglycosylase (murein4p4p) (periplasm) | Two linked disacharide tetrapeptide murein units (uncrosslinked, middle of chain) => 2 N-Acetyl-D-glucosamine(anhydrous)N-Acetylmuramyl-tetrapeptide | periplasm | - | CMKDEE_02082 or CMKDEE_02695 or CMKDEE_02824 or CMKDEE_03084 or CMKDEE_03112 or CMKDEE_03346 or CMKDEE_04754 | -
MLDEP1pp: Murein L,D-endopeptidase (murein3px3p) (periplasm) | H2O + Two disacharide linked murein units, tripeptide crosslinked tripeptide (A2pm->A2pm) (middle of chain) => Two linked disacharide tripeptide murein units (uncrosslinked, middle of chain) | periplasm | - | CMKDEE_00055 or CMKDEE_00057 or CMKDEE_00311 or CMKDEE_02250 or CMKDEE_03625 or CMKDEE_04382 | -
MLTGY3pp: Murein lytic transglycosylase (murein3p3p) (periplasm) | Two linked disacharide tripeptide murein units (uncrosslinked, middle of chain) => 2 N-Acetyl-D-glucosamine(anhydrous)N-Acetylmuramyl-tripeptide | periplasm | - | CMKDEE_02082 or CMKDEE_02695 or CMKDEE_02824 or CMKDEE_03084 or CMKDEE_03112 or CMKDEE_03346 or CMKDEE_04754 | -
MLDEP2pp: Murein L,D-endopeptidase (murein5px3p) (periplasm) | H2O + Two disacharide linked murein units, pentapeptide corsslinked tripeptide (A2pm->A2pm) (middle of chain) => Two linked disacharide pentapeptide and tripeptide murein units (uncrosslinked, middle of chain) | periplasm | - | CMKDEE_00055 or CMKDEE_00057 or CMKDEE_00311 or CMKDEE_02250 or CMKDEE_03625 or CMKDEE_04382 | -

Genes: CMKDEE_02832, CMKDEE_02833, CMKDEE_02834, CMKDEE_02835, CMKDEE_01358, CMKDEE_03971, CMKDEE_01752, CMKDEE_01754, CMKDEE_03974, CMKDEE_02107, CMKDEE_01910, CMKDEE_01737, CMKDEE_03593, CMKDEE_00387, CMKDEE_01018, CMKDEE_04310, CMKDEE_03569, CMKDEE_00529, CMKDEE_01147, CMKDEE_01288, CMKDEE_02800, CMKDEE_02924, CMKDEE_03568, CMKDEE_00055, CMKDEE_00057, CMKDEE_00311, CMKDEE_02250, CMKDEE_03625, CMKDEE_04382, CMKDEE_02082, CMKDEE_02695, CMKDEE_02824, CMKDEE_03084, CMKDEE_03112, CMKDEE_03346, CMKDEE_04754, CMKDEE_03579